beta-Alanine metabolism - Alteromonas stellipolaris LMG 21856
KEGG pathway asp00410
Organism: Alteromonas stellipolaris LMG 21856 (Prokaryotes > Bacteria > other Gammaproteobacteria > Alteromonas)
Genes are placed on KEGG's reference pathway by orthology. The organism may not use every step.
Class: Metabolism > Metabolism of other amino acids

## Reactions
Propenoyl-CoA <=> 3-Hydroxypropionyl-CoA. 3-Hydroxypropionyl-CoA <=> Propenoyl-CoA + H2O (R03045, EC 4.2.1.17). Catalysed by 3-hydroxyacyl-CoA dehydrogenase / enoyl-CoA hydratase / 3-hydroxybutyryl-CoA epimerase: AOR13_2274; 3-hydroxyacyl-CoA dehydrogenase / enoyl-CoA hydratase / 3-hydroxybutyryl-CoA epimerase / enoyl-CoA isomerase: AOR13_2977.
3-Oxopropanoate => Acetyl-CoA. 3-Oxopropanoate + CoA + NAD+ <=> Acetyl-CoA + CO2 + NADH + H+ (R00705, EC 1.2.1.18, 1.2.1.27). Catalysed by malonate-semialdehyde dehydrogenase (acetylating) / methylmalonate-semialdehyde dehydrogenase: AOR13_3364, AOR13_3395.
3-Oxopropanoate => Acetyl-CoA. 3-Oxopropanoate + CoA + NADP+ <=> Acetyl-CoA + CO2 + NADPH + H+ (R00706, EC 1.2.1.18). Catalysed by malonate-semialdehyde dehydrogenase (acetylating) / methylmalonate-semialdehyde dehydrogenase: AOR13_3364, AOR13_3395.
3-Oxopropanoate <=> beta-Alanine. L-Alanine + 3-Oxopropanoate <=> Pyruvate + beta-Alanine (R00907, EC 2.6.1.18). Catalysed by beta-alanine--pyruvate transaminase: AOR13_3365.
beta-Alanine => Pantothenate. ATP + (R)-Pantoate + beta-Alanine <=> AMP + Diphosphate + Pantothenate (R02473, EC 6.3.2.1). Catalysed by pantoate--beta-alanine ligase: AOR13_3939.
L-Aspartate => beta-Alanine. L-Aspartate <=> beta-Alanine + CO2 (R00489, EC 4.1.1.15). Catalysed by glutamate decarboxylase: AOR13_3938.
5,6-Dihydrouracil <=> 3-Ureidopropionate. 5,6-Dihydrouracil + H2O <=> 3-Ureidopropionate (R02269, EC 3.5.2.2). Catalysed by dihydropyrimidinase: AOR13_3361.
3-Ureidopropionate <=> beta-Alanine. 3-Ureidopropionate + H2O <=> beta-Alanine + CO2 + Ammonia (R00905, EC 3.5.1.6). Catalysed by beta-ureidopropionase / N-carbamoyl-L-amino-acid hydrolase: AOR13_3363.
3-Aminopropanal => beta-Alanine. 3-Aminopropanal + NAD+ + H2O <=> beta-Alanine + NADH + H+ (R00904, EC 1.2.1.3). Catalysed by aldehyde dehydrogenase (NAD+): AOR13_3022.
4-Aminobutyraldehyde => 4-Aminobutanoate. 4-Aminobutyraldehyde + NAD+ + H2O <=> 4-Aminobutanoate + NADH + H+ (R02549, EC 1.2.1.3). Catalysed by aldehyde dehydrogenase (NAD+): AOR13_3022.

## Compounds on the reference map, across all species
Acetyl-CoA; L-Aspartate; Malonyl-CoA; beta-Alanine; Propanoyl-CoA; Uracil; L-Histidine; 3-Oxopropanoate; Spermidine; 4-Aminobutanoate; Malonate; Carnosine; 5,6-Dihydrouracil; 4-Aminobutyraldehyde; Spermine; Propynoate; Pantothenate; Propenoyl-CoA; 1,3-Diaminopropane; 3-Hydroxypropanoate; N-Acetyl-beta-alanine; beta-Alanyl-N(pi)-methyl-L-histidine; beta-Alanyl-CoA; 3-Ureidopropionate; D-4'-Phosphopantothenate; Quinolinate; beta-Alanyl-L-arginine; beta-Alanyl-L-lysine; 3-Aminopropanal; 3-Hydroxypropionyl-CoA; beta-Nitropropanoate; 3-Aminopropiononitrile

## Related pathways
Fatty acid biosynthesis; Pyrimidine metabolism; Alanine, aspartate and glutamate metabolism; Arginine and proline metabolism; Cyanoamino acid metabolism; Propanoate metabolism; Pantothenate and CoA biosynthesis
